Taurine and hypotaurine metabolism in Neisseria meningitidis serogroup B (strain NZ-05/33)
Subsystem of Path2Models BMID000000142612, a genome-scale metabolic model of Neisseria meningitidis serogroup B (strain NZ-05/33). It holds 5 reactions and 7 genes.
The model assigns no subsystems; reactions are grouped by the KEGG pathway of their KEGG reaction, so a group may be only a fragment of its pathway. Arrows are two-way because the pipeline did not curate directions.

- H2O + NAD(+) + L-glutamate ⇌ H(+) + NADH(2-) + NH4(+) + 2-oxoglutarate in the intracellular. L-glutamate:NAD+ oxidoreductase (deaminating) (EC 1.4.1.2, 1.4.1.3, 1.4.1.4), encoded by NMBNZ0533_1454 or NMBNZ0533_1685.
- H2O + L-alanine zwitterion + NAD(+) ⇌ H(+) + NADH(2-) + NH4(+) + pyruvate in the intracellular. L-Alanine:NAD+ oxidoreductase (deaminating) (EC 1.4.1.1), encoded by NMBNZ0533_1451.
- CoA + acetyl phosphate(2-) ⇌ acetyl-CoA(4-) + phosphate in the intracellular. acetyl-CoA:phosphate acetyltransferase (EC 2.3.1.8), encoded by NMBNZ0533_0674.
- taurine + (5-L-Glutamyl)-peptide ⇌ a peptide + 5-Glutamyl-taurine in the intracellular. (5-L-glutamyl)-peptide:taurine 5-glutamyltransferase (EC 2.3.2.2), encoded by NMBNZ0533_1081.
- acetyl phosphate(2-) + ADP ⇌ acetate + ATP in the intracellular. ATP:acetate phosphotransferase (EC 2.7.2.1, 2.7.2.15), encoded by NMBNZ0533_1494 or NMBNZ0533_1814.

Genes: NMBNZ0533_1454, NMBNZ0533_1685, NMBNZ0533_0674, NMBNZ0533_1081, NMBNZ0533_1494, NMBNZ0533_1814, NMBNZ0533_1451